Pantothenate and CoA biosynthesis in Coprococcus eutactus CAG:665
Subsystem of 1263071.0 (lanl/friendlyNets), a genome-scale metabolic model of Coprococcus eutactus CAG:665. It holds 12 reactions and 7 genes.
The model file names no subsystems; reactions are grouped by the subsystem or pathway that their identifiers have in BiGG, VMH, KEGG or MetaCyc, so a group may be only a fragment of its pathway.

reaction | equation | compartment | EC | gene rule | PMID
ATP:pantothenate 4'-phosphotransferase | ATP + PAN -> ADP + H+ + 4-phosphopantothenate | cytosol | 2.7.1.33 | CCZ93126.1 | -
(R)-4'-Phosphopantothenate:L-cysteine ligase | CTP + L-Cysteine + 4-phosphopantothenate -> (R)-4'-Phosphopantothenoyl-L-cysteine + PPi + CMP + 2 H+ | cytosol | 6.3.2.5 | CCZ93004.1 | -
N-[(R)-4'-Phosphopantothenoyl]-L-cysteine carboxy-lyase | H+ + (R)-4'-Phosphopantothenoyl-L-cysteine -> CO2 + Phosphopantetheine | cytosol | 4.1.1.36 | CCZ93004.1 | -
ATP:pantetheine-4'-phosphate adenylyltransferase | Phosphopantetheine + ATP -> PPi + Dephospho-CoA | cytosol | 2.7.7.3 | CCZ92384.1 | -
ATP:dephospho-CoA 3'-phosphotransferase | Dephospho-CoA + ATP -> ADP + CoA + H+ | cytosol | 2.7.1.24 | CCZ92242.1 | -
(R)-4'-Phosphopantothenate:L-cysteine ligase | ATP + L-Cysteine + 4-phosphopantothenate -> PPi + AMP + 2 H+ + (R)-4'-Phosphopantothenoyl-L-cysteine | cytosol | 6.3.2.5, 6.3.2.51 | CCZ93004.1 | -
ATP:pantothenate 4'-phosphotransferase | N-Pantothenoylcysteine + ATP -> ADP + H+ + (R)-4'-Phosphopantothenoyl-L-cysteine | cytosol | 2.7.1.33 | CCZ93126.1 | -
ATP:pantothenate 4'-phosphotransferase | Pantetheine + ATP -> ADP + H+ + Phosphopantetheine | cytosol | 2.7.1.33, 2.7.1.34 | CCZ93126.1 | -
2,3-Dihydroxy-3-methylbutanoate:NADP+ oxidoreductase (isomerizing) | ALCTT + NADPH + H+ <-> NADP + 2,3-Dihydroxy-isovalerate | cytosol | 1.1.1.86 | CCZ92238.1 | -
2,3-Dihydroxy-3-methylbutanoate hydro-lyase | 2,3-Dihydroxy-isovalerate -> 3-Methyl-2-oxobutanoate + H2O | cytosol | 4.2.1.9 | CCZ93845.1 | -
5,10-Methylenetetrahydrofolate:3-methyl-2-oxobutanoate hydroxymethyltransferase | H2O + 3-Methyl-2-oxobutanoate + 5-10-Methylenetetrahydrofolate <-> 2-Dehydropantoate + Tetrahydrofolate | cytosol | 2.1.2.11 | CCZ93002.1 | -
CoA:apo-[acyl-carrier-protein] pantetheinephosphotransferase | CoA + apo-ACP -> Adenosine 3-5-bisphosphate + ACP | cytosol | 2.7.8.-, 2.7.8.7 | - | -

Genes: CCZ93004.1, CCZ93845.1, CCZ92242.1, CCZ92384.1, CCZ93126.1, CCZ93002.1, CCZ92238.1